Tryptophan metabolism - Bartonella sp. A1379B
KEGG pathway bara00380
Organism: Bartonella sp. A1379B (Prokaryotes > Bacteria > Alphaproteobacteria > Bartonella)
Genes are placed on KEGG's reference pathway by orthology. The organism may not use every step.
Class: Metabolism > Amino acid metabolism

[Reactions]
Indole-3-acetaldehyde => Indole-3-acetate. Indole-3-acetaldehyde + NAD+ + H2O <=> Indole-3-acetate + NADH + H+ (R02678, EC 1.2.1.3). Catalysed by aldehyde dehydrogenase (NAD+): BA1379B_001020.
2-Oxoadipate => Glutaryl-CoA. 2-Oxoadipate + CoA + NAD+ <=> Glutaryl-CoA + CO2 + NADH + H+ (R01933, EC 1.2.1.-). Catalysed by dihydrolipoyl dehydrogenase: BA1379B_006760, BA1379B_012180; 2-oxoglutarate dehydrogenase E2 component (dihydrolipoamide succinyltransferase): BA1379B_012190.
5-Hydroxyindoleacetaldehyde => 5-Hydroxyindoleacetate. 5-Hydroxyindoleacetaldehyde + NAD+ + H2O <=> 5-Hydroxyindoleacetate + H+ + NADH (R04903, EC 1.2.1.3). Catalysed by aldehyde dehydrogenase (NAD+): BA1379B_001020.
